Cytophaga hutchinsonii ATCC 33406 SEED model (ModelSEED/ProjectNotebooks): TCA Cycle
Organism: Cytophaga hutchinsonii ATCC 33406
14 reactions and 15 genes.

- NAD + L-Malate ⇌ NADH + Oxaloacetate + H+ in the cytosol. (S)-malate:NAD+ oxidoreductase (EC 1.1.1.37), encoded by peg.2886.
- H2O + Acetyl-CoA + Oxaloacetate → CoA + H+ + Citrate in the cytosol. Citrate oxaloacetate-lyase ((pro-3S)-CH2COO- -> acetyl-CoA) (EC 2.3.3.1), encoded by peg.1219.
- Citrate ⇌ Isocitrate in the cytosol. citrate hydro-lyase (EC 4.2.1.3), encoded by peg.2134.
- NADP + Isocitrate ⇌ NADPH + H+ + Oxalosuccinate in the cytosol. Isocitrate:NADP+ oxidoreductase (decarboxylating) (EC 1.1.1.42), encoded by peg.1170.
- H+ + Oxalosuccinate → CO2 + 2-Oxoglutarate in the cytosol. Oxalosuccinate:NADP+ oxidoreductase (decarboxylating) (EC 1.1.1.42), encoded by peg.1170.
- 2-Oxoglutarate + TPP + H+ → CO2 + 3-Carboxy-1-hydroxypropyl-ThPP in the cytosol. 2-Oxoglutarate:Thiamin diphosphate 2-oxidoreductase(decarboxylating (EC 1.2.4.2), encoded by peg.3207.
- Lipoamide + 3-Carboxy-1-hydroxypropyl-ThPP ⇌ TPP + S-Succinyldihydrolipoamide in the cytosol. 3-Carboxy-1-hydroxypropyl-ThPP:lipoamde (EC 1.2.4.2), encoded by peg.3207.
- Succinyl-CoA + Dihydrolipoamide ⇌ CoA + S-Succinyldihydrolipoamide in the cytosol. succinyl-CoA:enzyme N6-(dihydrolipoyl)lysine S-succinyltransferase (EC 2.3.1.61), encoded by peg.3206.
- Isocitrate ⇌ H2O + cis-Aconitate in the cytosol. isocitrate hydro-lyase (EC 4.2.1.3), encoded by peg.2134.
- Citrate ⇌ H2O + cis-Aconitate in the cytosol. citrate hydro-lyase (EC 4.2.1.3), encoded by peg.2134.
- L-Malate ⇌ H2O + Fumarate in the cytosol. (S)-Malate hydro-lyase (EC 4.2.1.2), encoded by peg.3491.
- FAD + Succinate ⇌ Fumarate + FADH2 in the cytosol. Succinate:(acceptor) oxidoreductase (EC 1.3.99.1), encoded by peg.2374 and peg.2375.
- ATP + CoA + Succinate ⇌ ADP + Phosphate + Succinyl-CoA in the cytosol. Succinate:CoA ligase (ADP-forming) (EC 6.2.1.5), encoded by (peg.1983 and peg.2308) or (peg.2150 and peg.2308).
- NAD + Dihydrolipoamide ⇌ NADH + H+ + Lipoamide in the cytosol. Dihydrolipoamide:NAD+ oxidoreductase (EC 1.8.1.4), encoded by (peg.1044) or (peg.3205) or (peg.3301).